SRR9206170.asm1 (Gibbons-Lab/2021_microbiome_course_data): Pentose and glucuronate interconversions
Organism: an organism or community that the file does not name
4 reactions and 4 genes.
The model file names no subsystems; reactions are grouped by the subsystem or pathway that their identifiers have in BiGG, VMH, KEGG or MetaCyc, so a group may be only a fragment of its pathway.

1. Alpha-N-arabinofuranosidase
   Alpha-L-Arabinan (3 subunits) + 2 H2O → 3 L-Arabinose  (extracellular space)
   Genes: k141_155_3

2. D-arabinitol transport in via proton symporter
   D-Arabitol [extracellular space] + H+ [extracellular space] → D-Arabitol [cytosol] + H+ [cytosol]
   Genes: k141_448_80

3. D-arabitol dehydrogenase, EC 1.1.1.11
   D-Arabitol + NAD+ ⇌ H+ + NADH + D-Xylulose  (cytosol)

4. Arabinose reductase, EC 1.1.1.2, 1.1.1.21
   L-Arabinose + H+ + NADPH → L Arabinitol + NADP+  (cytosol)
   Genes: k141_194_1 or k141_412_36